One subsystem of SRR9274988.asm1 (Gibbons-Lab/2021_microbiome_course_data), a genome-scale metabolic model of an organism or community that the file does not name: 3 reactions and 1 gene.
The model file names no subsystems; reactions are grouped by the subsystem or pathway that their identifiers have in BiGG, VMH, KEGG or MetaCyc, so a group may be only a fragment of its pathway.

- DAMP + DATP ⇌ 2 DADP in the cytosol. Adenylate kinase (d form), encoded by k141_34_34.
- CMP + CTP ⇌ 2 CDP in the cytosol. Adenylate kinase, encoded by k141_34_34.
- CTP + DCMP ⇌ CDP + DCDP in the cytosol. Adenylate kinase, encoded by k141_34_34.

Subsystem: Nucleotides